Organism: Rattus norvegicus
Category: Metabolic
Propagated by homology from PW020162

Reactions
1. NADH + Dihydroxyacetone phosphate + Hydrogen Ion => NAD + Glycerol 3-phosphate; catalysed by Glycerol-3-phosphate dehydrogenase [NAD(+)], cytoplasmic (Gpd1l)
2. Eicosanoyl-CoA + Glycerol 3-phosphate => Coenzyme A + LPA(20:0/0:0); catalysed by Glycerol-3-phosphate acyltransferase 2, mitochondrial (Gpat2)
3. Transport: LPA(20:0/0:0) [Mitochondrial Outer Membrane] => LPA(20:0/0:0) [Endoplasmic Reticulum Membrane]
4. LPA(20:0/0:0) + Docosadienoyl-CoA => Coenzyme A + PA(20:0/22:2(13Z,16Z)); catalysed by 1-acylglycerol-3-phosphate O-acyltransferase 1
5. Water + PA(20:0/22:2(13Z,16Z)) => DG(20:0/22:2(13Z,16Z)/0:0) + Phosphate; catalysed by Lipin 2
6. Osbondoyl-CoA + DG(20:0/22:2(13Z,16Z)/0:0) => Coenzyme A + TG(20:0/22:2(13Z,16Z)/22:5(4Z,7Z,10Z,13Z,16Z)); catalysed by Diacylglycerol O-acyltransferase (Dgat1)

Linked pathways
Glycolysis via Dihydroxyacetone phosphate

Proteins
Glycerol-3-phosphate dehydrogenase [NAD(+)] (Gpd1l, D3ZAP9); Glycerol-3-phosphate acyltransferase 2, mitochondrial (Gpat2, D3ZI76); 1-acylglycerol-3-phosphate O-acyltransferase 1; Lipin 2; Diacylglycerol O-acyltransferase 1 (Dgat1, Q9ERM3)

Metabolites
Coenzyme A; DG(20:0/22:2(13Z,16Z)/0:0); Dihydroxyacetone phosphate; Docosadienoyl-CoA; Eicosanoyl-CoA; Glycerol 3-phosphate; Hydrogen Ion; LPA(20:0/0:0); NAD; NADH; Osbondoyl-CoA; PA(20:0/22:2(13Z,16Z)); Phosphate; TG(20:0/22:2(13Z,16Z)/22:5(4Z,7Z,10Z,13Z,16Z)); Water

Description
A triglyceride (TG, triacylglycerol, TAG, or triacylglyceride) is an ester derived from glycerol and three fatty acids. Triglycerides are the main constituents of body fat in humans and other animals, as well as vegetable fat. They are also present in the blood to enable the bidirectional transference of adipose fat and blood glucose from the liver, and are a major component of human skin oils (Wikipedia). De novo biosynthesis of triglycerides is also known as the phosphatidic acid pathway, and it is mainly associated with the liver and adipose tissue. All membrane-localized enzymes are coloured dark green in the image. First, dihydroxyacetone phosphate (or glycerone phosphate) from glycolysis is used by the cytosolic enzyme glycerol-3-phosphate dehydrogenase [NAD(+)] to synthesize sn-glycerol 3-phosphate. Second, the mitochondrial outer membrane enzyme glycerol-3-phosphate acyltransferase esterifies an acyl-group to the sn-1 position of sn-glycerol 3-phosphate to form 1-acyl-sn-glycerol 3-phosphate (lysophosphatidic acid or LPA). The next three steps are localized to the endoplasmic reticulum membrane. The enzyme 1-acyl-sn-glycerol-3-phosphate acyltransferase converts LPA into phosphatidic acid (1,2-diacyl-sn-glycerol 3-phosphate) by esterifying an acyl-group to the sn-2 position of the glycerol backbone. Next, magnesium-dependent phosphatidate phosphatase catalyzes the conversion of phosphatidic acid into diacylglycerol. Last, the enzyme diacylglycerol O-acyltransferase synthesizes triacylglycerol from diacylglycerol and a fatty acyl-CoA.

Pathway: De Novo Triacylglycerol Biosynthesis TG(20:0/22:2(13Z,16Z)/22:5(4Z,7Z,10Z,13Z,16Z)) (SMP0091583, PW092604)